One subsystem of AGORA2 Staphylococcus aureus subsp aureus VRS2, a genome-scale metabolic model of Staphylococcus aureus subsp aureus VRS2, version 2.01: 7 reactions and 5 genes.

- 2-trans,6-trans,10-trans-geranylgeranyl diphosphate(3-) + Isopentenyl diphosphate => all-trans-Pentaprenyl diphosphate + Diphosphate in the cytosol. geranylgeranyltranstransferase (EC 2.5.1.81), encoded by MQC_RS12655 or MQC_RS12665.
- Isopentenyl diphosphate + all-trans-Pentaprenyl diphosphate => all-trans-Hexaprenyl diphosphate + Diphosphate in the cytosol. trans-pentaprenyltranstransferase (EC 2.5.1.90), encoded by MQC_RS12655 or MQC_RS12665.
- all-trans-Hexaprenyl diphosphate + Isopentenyl diphosphate => all-trans-Heptaprenyl diphosphate + Diphosphate in the cytosol. trans-hexaprenyltranstransferase (EC 2.5.1.30), encoded by MQC_RS12665 and MQC_RS12655.
- all-trans-Heptaprenyl diphosphate + Isopentenyl diphosphate => all-trans-Octaprenyl diphosphate + Diphosphate in the cytosol. all-trans-Heptaprenyltransferase (EC 2.5.1.90), no gene assigned.
- 2-C-methyl-D-erythritol 4-phosphate + CTP + H+ => 4-(cytidine 5-diphospho)-2-C-methyl-D-erythritol + Diphosphate in the cytosol. 2-C-methyl-D-erythritol 4-phosphate cytidylyltransferase (EC 2.7.7.60), encoded by MQC_RS06705 or MQC_RS06685.
- 4-(cytidine 5-diphospho)-2-C-methyl-D-erythritol + ATP => 2-phospho-4-(cytidine 5-diphospho)-2-C-methyl-D-erythritol + ADP + H+ in the cytosol. 4-(cytidine 5-diphospho)-2-C-methyl-D-erythritol kinase (EC 2.7.1.148), encoded by MQC_RS07765.
- Farnesyl diphosphate + 4 Isopentenyl diphosphate => all-trans-Heptaprenyl diphosphate + 4 Diphosphate in the cytosol. prenyl transferase (EC 2.5.1.30), no gene assigned.

Genes: MQC_RS07765, MQC_RS12655, MQC_RS12665, MQC_RS06705, MQC_RS06685

Subsystem: Terpenoid backbone biosynthesis